One subsystem of AGORA 1.03 Roseburia hominis A2-183, a genome-scale metabolic model of Roseburia hominis A2-183: 25 reactions and 19 genes.

- (R)-2,3-Dihydroxy-3-methylbutanoate → 3-methyl-2-oxobutanoate + Water in the cytosol. dihydroxy-acid dehydratase (2,3-dihydroxy-3-methylbutanoate) (EC 4.2.1.9), encoded by 585394.18.peg.1256.
- 3-Carboxy-3-hydroxy-4-methylpentanoate + Coenzyme A + proton ⇌ 3-methyl-2-oxobutanoate + Acetyl-CoA + Water in the cytosol. 3-methyl-2-oxobutanoate synthase, encoded by 585394.18.peg.2790 or 585394.18.peg.55.
- 3-methyl-2-oxobutanoate + Coenzyme A + Nicotinamide adenine dinucleotide → carbon dioxide + isobutyryl-CoA(4-) + Nicotinamide adenine dinucleotide - reduced in the cytosol. 2-oxoisovalerate dehydrogenase (acylating; 3-methyl-2-oxobutanoate) (EC 1.2.1.25), no gene assigned.
- 2 isobutyryl-CoA(4-) + O2 → 2 2-Methylprop-2-enoyl-CoA + 2 Water in the cytosol. acyl-CoA dehydrogenase (Isobutiryl-CoA) (EC 1.3.99.2), encoded by g.26995.CDS.318 or g.26995.CDS.1559.
- 2-Oxoglutarate + L-valine ⇌ 3-methyl-2-oxobutanoate + L-glutamate(1-) in the cytosol. Valine Transaminase (EC 2.6.1.42, 2.6.1.6), encoded by 585394.18.peg.779.
- 2-Oxoglutarate + L-isoleucine ⇌ 3-methyl-2-oxopentanoate + L-glutamate(1-) in the cytosol. Isoleucine Transaminase (EC 2.6.1.42), encoded by 585394.18.peg.779.
- 3-methyl-2-oxopentanoate + Coenzyme A + Nicotinamide adenine dinucleotide → 2-methylbutanoyl-CoA(4-) + carbon dioxide + Nicotinamide adenine dinucleotide - reduced in the cytosol. 2-oxoisovalerate dehydrogenase (acylating; 3-methyl-2-oxopentanoate) (EC 1.2.1, 1.2.1.25), no gene assigned.
- 2 2-methylbutanoyl-CoA(4-) + O2 → 2 2-methylcrotonoyl-CoA(4-) + 2 Water in the cytosol. (S)-2-methylbutanoyl-CoA:oxygen 2,3-oxidoreductase (EC 1.3.99.2), encoded by g.26995.CDS.318 or g.26995.CDS.1559.
- 2-Oxoglutarate + L-leucine ⇌ 4-methyl-2-oxopentanoate + L-glutamate(1-) in the cytosol. Leucine Transaminase (EC 2.6.1.42, 2.6.1.6, 2.6.1.67), encoded by 585394.18.peg.779.
- 4-methyl-2-oxopentanoate + Coenzyme A + Nicotinamide adenine dinucleotide ⇌ carbon dioxide + Isovaleryl-CoA + Nicotinamide adenine dinucleotide - reduced in the cytosol. 2-oxoisovalerate dehydrogenase (acylating; 4-methyl-2-oxopentaoate) (EC 1.2.1, 1.2.1.25), no gene assigned.
- 3-hydroxy-2-methylpropanoate + Nicotinamide adenine dinucleotide → 2-methyl-3-oxopropanoate + proton + Nicotinamide adenine dinucleotide - reduced in the cytosol. 3 hydroxyisobutyrate dehydrogenase, encoded by g.26995.CDS.737.
- 3-Carboxy-2-hydroxy-4-methylpentanoate + Nicotinamide adenine dinucleotide ⇌ 3-Carboxy-4-methyl-2-oxopentanoate + proton + Nicotinamide adenine dinucleotide - reduced in the cytosol. 3-isopropylmalate dehydrogenase (EC 1.1.1.85), encoded by 585394.18.peg.1255.
- 3-Carboxy-2-hydroxy-4-methylpentanoate ⇌ 2-Isopropylmaleate + Water in the cytosol. 3-isopropylmalate dehydratase (EC 4.2.1.33), encoded by 585394.18.peg.1618 and 585394.18.peg.1619.
- 2-Isopropylmaleate + Water ⇌ 3-Carboxy-3-hydroxy-4-methylpentanoate in the cytosol. 2-isopropylmalate hydratase (EC 4.2.1.33), encoded by g.26995.CDS.1925 and g.26995.CDS.1581.
- (R)-2,3-Dihydroxy-3-methylbutanoate + Nicotinamide adenine dinucleotide phosphate ⇌ (S)-2-Acetolactate + proton + Nicotinamide adenine dinucleotide phosphate - reduced in the cytosol. ketol-acid reductoisomerase (2,3-dihydroxy-3-methylbutanoate) (EC 1.1.1.383, 1.1.1.86), encoded by 585394.18.peg.1626.
- (S)-2-Acetolactate + Thiamine diphosphate ⇌ Hydroxy ethyl Thiamin diphosphate + pyruvate in the cytosol. 2-Acetolactate pyruvate-lyase (carboxylating) (EC 2.2.1.6), encoded by (585394.18.peg.1257 and 585394.18.peg.1627) or (585394.18.peg.897 and 585394.18.peg.898).
- 2-Oxobutanoate + Hydroxy ethyl Thiamin diphosphate ⇌ (S)-2-Aceto-2-hydroxybutanoate + Thiamine diphosphate in the cytosol. (S)-2-Aceto-2-hydroxybutanoate pyruvate-lyase (carboxylating), encoded by (585394.18.peg.1257 and 585394.18.peg.1627) or (585394.18.peg.897 and 585394.18.peg.898).
- (S)-2-Aceto-2-hydroxybutanoate ⇌ (R)-3-Hydroxy-3-methyl-2-oxopentanoate in the cytosol. (S)-2-Aceto-2-hydroxybutanoate isomerase, encoded by g.26995.CDS.1201.
- (R)-2,3-Dihydroxy-3-methylpentanoate + Nicotinamide adenine dinucleotide phosphate ⇌ (R)-3-Hydroxy-3-methyl-2-oxopentanoate + proton + Nicotinamide adenine dinucleotide phosphate - reduced in the cytosol. (R)-2,3-Dihydroxy-3-methylpentanoate:NADP+ oxidoreductase, encoded by g.26995.CDS.1201.
- (S)-2-Aceto-2-hydroxybutanoate + proton + Nicotinamide adenine dinucleotide phosphate - reduced ⇌ (R)-2,3-Dihydroxy-3-methylpentanoate + Nicotinamide adenine dinucleotide phosphate in the cytosol. ketol-acid reductoisomerase (2-Acetolactate) (EC 1.1.1.86), encoded by 585394.18.peg.1626.
- (R)-2,3-Dihydroxy-3-methylpentanoate → 3-methyl-2-oxopentanoate + Water in the cytosol. Dihydroxy-acid dehydratase (2,3-dihydroxy-3-methylpentanoate) (EC 4.2.1.9), encoded by 585394.18.peg.1256.
- proton + pyruvate + Thiamine diphosphate → carbon dioxide + Hydroxy ethyl Thiamin diphosphate in the cytosol. pyruvatethiamin diphosphate acetaldehydetransferase, encoded by (585394.18.peg.1257 and 585394.18.peg.1627) or (585394.18.peg.897 and 585394.18.peg.898).
- (S)-2-Acetolactate ⇌ 2-Oxo-3-hydroxyisovalerate in the cytosol. (S)-2-Acetolactate isomerase, encoded by g.26995.CDS.1201.
- (R)-2,3-Dihydroxy-3-methylbutanoate + Nicotinamide adenine dinucleotide phosphate ⇌ 2-Oxo-3-hydroxyisovalerate + proton + Nicotinamide adenine dinucleotide phosphate - reduced in the cytosol. ketol-acid reductoisomerase (2,3-dihydroxy-3-methylbutanoate), encoded by 585394.18.peg.1626.
- 2-methylacetoacetyl-CoA(4-) + Coenzyme A → Acetyl-CoA + Propanoyl-CoA in the cytosol. 2-Methylacetyl-CoA thiolase (EC 2.3.1.16, 2.3.1.9), encoded by g.26995.CDS.83.

Subsystem: Valine, leucine, and isoleucine metabolism